Glyoxylate and dicarboxylate metabolism - Chlamydia psittaci RD1
KEGG pathway chr00630
Organism: Chlamydia psittaci RD1 (Prokaryotes > Bacteria > Chlamydiota > Chlamydia)
The steps and any description are KEGG's general ones. This genome's genes are matched to them by orthology.
Class: Metabolism > Carbohydrate metabolism

Reactions:
* Glycine => L-Serine. 5,10-Methylenetetrahydrofolate + Glycine + H2O <=> Tetrahydrofolate + L-Serine (R00945, EC 2.1.2.1). Catalysed by glycine hydroxymethyltransferase: glyA (Cpsi_2371).
* Glycine => Ammonia. Glycine + Tetrahydrofolate + NAD+ <=> 5,10-Methylenetetrahydrofolate + Ammonia + CO2 + NADH + H+ (R01221, EC 1.4.1.27). Catalysed by dihydrolipoyl dehydrogenase: pdhD (Cpsi_9191); glycine cleavage system H protein: Cpsi_3541.
* (S)-Malate <=> Oxaloacetate. (S)-Malate + NAD+ <=> Oxaloacetate + NADH + H+ (R00342, EC 1.1.1.37). Catalysed by malate dehydrogenase: Cpsi_7181.

Compounds on the reference map, across all species:
Oxygen; CO2; Ammonia; Pyruvate; Acetyl-CoA; L-Glutamate; 2-Oxoglutarate; Hydrogen peroxide; Acetate; Oxaloacetate; Glycine; Succinate; Glyoxylate; Formate; L-Glutamine; L-Serine; Succinyl-CoA; Propanoyl-CoA; Glycerone phosphate; Butanoyl-CoA; (S)-Malate; Citrate; Glycolate; Hydroxypyruvate; 3-Phospho-D-glycerate; Oxalate; D-Glycerate; Glycolaldehyde; Isocitrate; Oxalyl-CoA; Acetoacetyl-CoA; cis-Aconitate; meso-Tartaric acid; 2-Phospho-D-glycerate; (S)-Methylmalonyl-CoA; Formyl-CoA; Crotonoyl-CoA; Pentanoyl-CoA; (R,R)-Tartaric acid; Dihydroxyfumarate; 2-Phosphoglycolate; 4-Hydroxy-2-oxoglutarate; 2-Hydroxy-3-oxopropanoate; D-Ribulose 1,5-bisphosphate; (R)-Methylmalonyl-CoA; Ethylene glycol; Mesaconate; 3-Ethylmalate; 3-Oxalomalate; 3-Propylmalate; Formyl phosphate; 2-Hydroxy-3-oxoadipate; 2-Hydroxy-3-oxosuccinate; trans-2,3-Epoxysuccinate; (R)-3-Hydroxybutanoyl-CoA; L-threo-3-Methylaspartate; L-Malyl-CoA; L-erythro-3-Methylmalyl-CoA; 2-Methylfumaryl-CoA; N-Formylderivatives; (2S)-Ethylmalonyl-CoA; (2S)-Methylsuccinyl-CoA; (2R)-Ethylmalonyl-CoA; D-Ribulose 1-phosphate

Related pathways:
* Glycolysis / Gluconeogenesis; Citrate cycle (TCA cycle); Pentose phosphate pathway; Purine metabolism; Alanine, aspartate and glutamate metabolism; Glycine, serine and threonine metabolism; Pyruvate metabolism
